Thiamine metabolism in Neisseria lactamica (strain 020-06)
Subsystem of Path2Models BMID000000141558, a genome-scale metabolic model of Neisseria lactamica (strain 020-06). It holds 10 reactions and 11 genes.
The model assigns no subsystems; reactions are grouped by the KEGG pathway of their KEGG reaction, so a group may be only a fragment of its pathway. Arrows are two-way because the pipeline did not curate directions.

- 2-iminoacetate <-> glycine in the intracellular. glycine oxidase (EC 1.4.3.19), encoded by NLA_2520.
- L-cysteine zwitterion + [Enzyme]-cysteine <-> L-alanine zwitterion + [Enzyme]-S-sulfanylcysteine in the intracellular. L-cysteine:[ThiI] sulfurtransferase (EC 2.8.1.7), encoded by NLA_12250.
- 2-Methyl-4-amino-5-hydroxymethylpyrimidine diphosphate + ADP <-> ATP + 4-amino-2-methyl-5-phosphonatomethylpyrimidine(2-) in the intracellular. ATP:4-amino-2-methyl-5-phosphomethylpyrimidine phosphotransferase (EC 2.7.4.7), encoded by NLA_6550 or MetaCyc_GJ91_682_MONOMER.
- H(+) + ADP + 4-amino-2-methyl-5-phosphonatomethylpyrimidine(2-) <-> ATP + 4-amino-5-hydroxymethyl-2-methylpyrimidine in the intracellular. ATP:4-amino-5-hydroxymethyl-2-methylpyrimidine 5-phosphotransferase (EC 2.7.1.49), encoded by NLA_6550 or MetaCyc_GJ91_682_MONOMER.
- 4-amino-5-hydroxymethyl-2-methylpyrimidine <-> 5-amino-1-(5-phosphonato-D-ribosyl)imidazol-3-ium in the intracellular. R03472, encoded by NLA_3430.
- H(+) + 2-Methyl-4-amino-5-hydroxymethylpyrimidine diphosphate + 4-methyl-5-(2-phosphonatooxyethyl)thiazole(2-) <-> diphosphate(3-) + thiamine(1+) monophosphate(2-) in the intracellular. 2-methyl-4-amino-5-hydroxymethylpyrimidine-diphosphate:4-methyl-5-(2-phosphoethyl)-thiazole 2-methyl-4-aminopyridine-5-methenyltransferase (EC 2.5.1.3), encoded by NLA_2510 or MetaCyc_GJ91_263_MONOMER.
- ATP + thiamine(1+) monophosphate(2-) <-> ADP + Thiamine diphosphate in the intracellular. ATP:thiamin-phosphate phosphotransferase (EC 2.7.4.16), encoded by NLA_4390 or MetaCyc_GJ91_460_MONOMER.
- H2O + Thiamine diphosphate <-> H(+) + thiamine(1+) monophosphate(2-) + phosphate in the intracellular. Thiamin diphosphate phosphohydrolase (EC 3.6.1.15), encoded by NLA_4390.
- H(+) + pyruvate + D-glyceraldehyde 3-phosphate <-> CO(2) + 1-deoxy-D-xylulose 5-phosphate(2-) in the intracellular. 1-Deoxy-D-xylulose-5-phosphate pyruvate-lyase (carboxylating) (EC 2.2.1.7), encoded by NLA_18120 or MetaCyc_GJ91_1837_MONOMER.
- H(+) + ADP + 4-methyl-5-(2-phosphonatooxyethyl)thiazole(2-) <-> ATP + 5-(2-hydroxyethyl)-4-methylthiazole in the intracellular. ATP:4-methyl-5-(2-hydroxyethyl)-thiazole 2-phosphotransferase (EC 2.7.1.50), encoded by MetaCyc_GJ91_263_MONOMER.

Genes: NLA_4390, MetaCyc_GJ91_460_MONOMER, NLA_2520, NLA_12250, NLA_3430, NLA_6550, MetaCyc_GJ91_682_MONOMER, NLA_2510, MetaCyc_GJ91_263_MONOMER, NLA_18120, MetaCyc_GJ91_1837_MONOMER